A KEGG organism pathway
Organism: Fragilariopsis cylindrus (Eukaryotes > Protists > Stramenopiles > Diatoms)
Derived from the reference map by orthology, which does not show that the pathway is active here.
Only part of this genome's gene assignments is listed here.

## Reactions
- epsilon-Caprolactone => 6-Hydroxyhexanoic acid. epsilon-Caprolactone + H2O <=> 6-Hydroxyhexanoic acid (R03751, EC 3.1.1.17). Catalysed by gluconolactonase: FRACYDRAFT_235169.
- 1-Hydroxymethylnaphthalene => 1-Naphthaldehyde. 1-Hydroxymethylnaphthalene + NAD+ <=> 1-Naphthaldehyde + NADH + H+ (R06917, EC 1.1.1.1). Catalysed by S-(hydroxymethyl)glutathione dehydrogenase / alcohol dehydrogenase: ADH2 (FRACYDRAFT_277191).
- (2-Naphthyl)methanol => 2-Naphthaldehyde. (2-Naphthyl)methanol + NAD+ <=> 2-Naphthaldehyde + NADH + H+ (R06927, EC 1.1.1.1). Catalysed by S-(hydroxymethyl)glutathione dehydrogenase / alcohol dehydrogenase: ADH2.

The pathway described above: Degradation of aromatic compounds - Fragilariopsis cylindrus
KEGG pathway fcy01220
Class: Pathway map
